Valine, leucine and isoleucine degradation in Lactiplantibacillus plantarum subsp. plantarum
Subsystem of Lactobacillus plantarum subsp. plantarum strain wikim18 (Tjmoutinho/Lactobacillus), a genome-scale metabolic model of Lactiplantibacillus plantarum subsp. plantarum. It holds 3 reactions and 1 gene.
The model file names no subsystems; reactions are grouped by the subsystem or pathway that their identifiers have in BiGG, VMH, KEGG or MetaCyc, so a group may be only a fragment of its pathway.

1. L-Isoleucine:2-oxoglutarate aminotransferase, EC 2.6.1.42
   2-Oxoglutarate + L-Isoleucine ⇌ L-Glutamate + 3MOP  (cytosol)
   Genes: 337330_._6_._peg_._2169

2. L-Valine:2-oxoglutarate aminotransferase, EC 2.6.1.42, 2.6.1.6
   2-Oxoglutarate + L-Valine ⇌ L-Glutamate + 3-Methyl-2-oxobutanoate  (cytosol)
   Genes: 337330_._6_._peg_._2169

3. L-Leucine:2-oxoglutarate aminotransferase, EC 2.6.1.42, 2.6.1.6, 2.6.1.67
   2-Oxoglutarate + L-Leucine ⇌ L-Glutamate + 4MOP  (cytosol)
   Genes: 337330_._6_._peg_._2169